Fatty acid metabolism - Pseudomonas beijingensis
KEGG pathway pbej01212
Organism: Pseudomonas beijingensis (Prokaryotes > Bacteria > other Gammaproteobacteria > Pseudomonas)
Genes are placed on KEGG's reference pathway by orthology. The organism may not use every step.
Only part of this genome's gene assignments is listed here.
Class: Pathway map

Fatty acid biosynthesis, elongation (module M00083, complete in this genome):
1) Acetyl-[acyl-carrier protein] + Malonyl-[acyl-carrier protein] => Acetoacetyl-[acp]. Acetyl-[acyl-carrier protein] + Malonyl-[acyl-carrier protein] <=> Acetoacetyl-[acp] + CO2 + Acyl-carrier protein (R04355, EC 2.3.1.41). Catalysed by 3-oxoacyl-[acyl-carrier-protein] synthase I: PSH84_06940, PSH84_19210.
2) Acetoacetyl-[acp] => (3R)-3-Hydroxybutanoyl-[acyl-carrier protein]. (3R)-3-Hydroxybutanoyl-[acyl-carrier protein] + NADP+ <=> Acetoacetyl-[acp] + NADPH + H+ (R04533, EC 1.1.1.100). Catalysed by 3-oxoacyl-[acyl-carrier protein] reductase: PSH84_08020, PSH84_17995.
3) (3R)-3-Hydroxybutanoyl-[acyl-carrier protein] => But-2-enoyl-[acyl-carrier protein]. (3R)-3-Hydroxybutanoyl-[acyl-carrier protein] <=> But-2-enoyl-[acyl-carrier protein] + H2O (R04428, EC 4.2.1.59). Catalysed by 3-hydroxyacyl-[acyl-carrier protein] dehydratase / trans-2-decenoyl-[acyl-carrier protein] isomerase: fabA (PSH84_04280); 3-hydroxyacyl-[acyl-carrier-protein] dehydratase: fabZ (PSH84_10285).
4) But-2-enoyl-[acyl-carrier protein] => Butyryl-[acp]. Butyryl-[acp] + NAD+ <=> But-2-enoyl-[acyl-carrier protein] + NADH + H+ (R04429, EC 1.3.1.9). Catalysed by enoyl-[acyl-carrier protein] reductase I: fabI (PSH84_20635). Alternatively: Butyryl-[acp] + NADP+ <=> But-2-enoyl-[acyl-carrier protein] + NADPH + H+ (R04430, EC 1.3.1.10). Catalysed by enoyl-[acyl-carrier protein] reductase I: fabI.
5) Butyryl-[acp] + Malonyl-[acyl-carrier protein] => 3-Oxohexanoyl-[acp]. Butyryl-[acp] + Malonyl-[acyl-carrier protein] <=> 3-Oxohexanoyl-[acp] + CO2 + Acyl-carrier protein (R04952, EC 2.3.1.41). Catalysed by 3-oxoacyl-[acyl-carrier-protein] synthase I: PSH84_06940, PSH84_19210.
6) 3-Oxohexanoyl-[acp] => (3R)-3-Hydroxyhexanoyl-[acyl-carrier protein]. (3R)-3-Hydroxyhexanoyl-[acyl-carrier protein] + NADP+ <=> 3-Oxohexanoyl-[acp] + NADPH + H+ (R04953, EC 1.1.1.100). Catalysed by 3-oxoacyl-[acyl-carrier protein] reductase: PSH84_08020, PSH84_17995.
7) (3R)-3-Hydroxyhexanoyl-[acyl-carrier protein] => trans-Hex-2-enoyl-[acp]. (3R)-3-Hydroxyhexanoyl-[acyl-carrier protein] <=> trans-Hex-2-enoyl-[acp] + H2O (R04954, EC 4.2.1.59). Catalysed by 3-hydroxyacyl-[acyl-carrier protein] dehydratase / trans-2-decenoyl-[acyl-carrier protein] isomerase: fabA; 3-hydroxyacyl-[acyl-carrier-protein] dehydratase: fabZ.
8) trans-Hex-2-enoyl-[acp] => Hexanoyl-[acp]. Hexanoyl-[acp] + NAD+ <=> trans-Hex-2-enoyl-[acp] + NADH + H+ (R04955, EC 1.3.1.9). Catalysed by enoyl-[acyl-carrier protein] reductase I: fabI. Alternatively: Hexanoyl-[acp] + NADP+ <=> trans-Hex-2-enoyl-[acp] + NADPH + H+ (R04956, EC 1.3.1.10). Catalysed by enoyl-[acyl-carrier protein] reductase I: fabI.
9) Hexanoyl-[acp] + Malonyl-[acyl-carrier protein] => 3-Oxooctanoyl-[acp]. Hexanoyl-[acp] + Malonyl-[acyl-carrier protein] <=> 3-Oxooctanoyl-[acp] + CO2 + Acyl-carrier protein (R04957, EC 2.3.1.41). Catalysed by 3-oxoacyl-[acyl-carrier-protein] synthase I: PSH84_06940, PSH84_19210.
10) 3-Oxooctanoyl-[acp] => (3R)-3-Hydroxyoctanoyl-[acyl-carrier protein]. (3R)-3-Hydroxyoctanoyl-[acyl-carrier protein] + NADP+ <=> 3-Oxooctanoyl-[acp] + NADPH + H+ (R04536, EC 1.1.1.100). Catalysed by 3-oxoacyl-[acyl-carrier protein] reductase: PSH84_08020, PSH84_17995.
11) (3R)-3-Hydroxyoctanoyl-[acyl-carrier protein] => trans-Oct-2-enoyl-[acp]. (3R)-3-Hydroxyoctanoyl-[acyl-carrier protein] <=> trans-Oct-2-enoyl-[acp] + H2O (R04537, EC 4.2.1.59). Catalysed by 3-hydroxyacyl-[acyl-carrier protein] dehydratase / trans-2-decenoyl-[acyl-carrier protein] isomerase: fabA; 3-hydroxyacyl-[acyl-carrier-protein] dehydratase: fabZ.
12) trans-Oct-2-enoyl-[acp] => Octanoyl-[acp]. Octanoyl-[acp] + NAD+ <=> trans-Oct-2-enoyl-[acp] + NADH + H+ (R04958, EC 1.3.1.9). Catalysed by enoyl-[acyl-carrier protein] reductase I: fabI. Alternatively: Octanoyl-[acp] + NADP+ <=> trans-Oct-2-enoyl-[acp] + NADPH + H+ (R04959, EC 1.3.1.10). Catalysed by enoyl-[acyl-carrier protein] reductase I: fabI.
13) Octanoyl-[acp] + Malonyl-[acyl-carrier protein] => 3-Oxodecanoyl-[acp]. Octanoyl-[acp] + Malonyl-[acyl-carrier protein] <=> 3-Oxodecanoyl-[acp] + CO2 + Acyl-carrier protein (R04960, EC 2.3.1.41). Catalysed by 3-oxoacyl-[acyl-carrier-protein] synthase I: PSH84_06940, PSH84_19210.
14) 3-Oxodecanoyl-[acp] => (3R)-3-Hydroxydecanoyl-[acyl-carrier protein]. (3R)-3-Hydroxydecanoyl-[acyl-carrier protein] + NADP+ <=> 3-Oxodecanoyl-[acp] + NADPH (R04534, EC 1.1.1.100). Catalysed by 3-oxoacyl-[acyl-carrier protein] reductase: PSH84_08020, PSH84_17995.
15) (3R)-3-Hydroxydecanoyl-[acyl-carrier protein] => trans-Dec-2-enoyl-[acp]. (3R)-3-Hydroxydecanoyl-[acyl-carrier protein] <=> trans-Dec-2-enoyl-[acp] + H2O (R04535, EC 4.2.1.59). Catalysed by 3-hydroxyacyl-[acyl-carrier protein] dehydratase / trans-2-decenoyl-[acyl-carrier protein] isomerase: fabA; 3-hydroxyacyl-[acyl-carrier-protein] dehydratase: fabZ.
16) trans-Dec-2-enoyl-[acp] => Decanoyl-[acp]. Decanoyl-[acp] + NAD+ <=> trans-Dec-2-enoyl-[acp] + NADH + H+ (R04961, EC 1.3.1.9). Catalysed by enoyl-[acyl-carrier protein] reductase I: fabI. Alternatively: Decanoyl-[acp] + NADP+ <=> trans-Dec-2-enoyl-[acp] + NADPH + H+ (R04962, EC 1.3.1.10). Catalysed by enoyl-[acyl-carrier protein] reductase I: fabI.
17) Decanoyl-[acp] + Malonyl-[acyl-carrier protein] => 3-Oxododecanoyl-[acp]. Decanoyl-[acp] + Malonyl-[acyl-carrier protein] <=> 3-Oxododecanoyl-[acp] + CO2 + Acyl-carrier protein (R04963, EC 2.3.1.41). Catalysed by 3-oxoacyl-[acyl-carrier-protein] synthase I: PSH84_06940, PSH84_19210.
18) 3-Oxododecanoyl-[acp] => (3R)-3-Hydroxydodecanoyl-[acyl-carrier protein]. (3R)-3-Hydroxydodecanoyl-[acyl-carrier protein] + NADP+ <=> 3-Oxododecanoyl-[acp] + NADPH + H+ (R04964, EC 1.1.1.100). Catalysed by 3-oxoacyl-[acyl-carrier protein] reductase: PSH84_08020, PSH84_17995.
19) (3R)-3-Hydroxydodecanoyl-[acyl-carrier protein] => trans-Dodec-2-enoyl-[acp]. (3R)-3-Hydroxydodecanoyl-[acyl-carrier protein] <=> trans-Dodec-2-enoyl-[acp] + H2O (R04965, EC 4.2.1.59). Catalysed by 3-hydroxyacyl-[acyl-carrier protein] dehydratase / trans-2-decenoyl-[acyl-carrier protein] isomerase: fabA; 3-hydroxyacyl-[acyl-carrier-protein] dehydratase: fabZ.
20) trans-Dodec-2-enoyl-[acp] => Dodecanoyl-[acyl-carrier protein]. Dodecanoyl-[acyl-carrier protein] + NAD+ <=> trans-Dodec-2-enoyl-[acp] + NADH + H+ (R04724, EC 1.3.1.9). Catalysed by enoyl-[acyl-carrier protein] reductase I: fabI. Alternatively: Dodecanoyl-[acyl-carrier protein] + NADP+ <=> trans-Dodec-2-enoyl-[acp] + NADPH + H+ (R04725, EC 1.3.1.10). Catalysed by enoyl-[acyl-carrier protein] reductase I: fabI.
21) Dodecanoyl-[acyl-carrier protein] + Malonyl-[acyl-carrier protein] => 3-Oxotetradecanoyl-[acp]. Dodecanoyl-[acyl-carrier protein] + Malonyl-[acyl-carrier protein] <=> 3-Oxotetradecanoyl-[acp] + CO2 + Acyl-carrier protein (R04726, EC 2.3.1.41). Catalysed by 3-oxoacyl-[acyl-carrier-protein] synthase I: PSH84_06940, PSH84_19210.
22) 3-Oxotetradecanoyl-[acp] => (3R)-3-Hydroxytetradecanoyl-[acyl-carrier protein]. (3R)-3-Hydroxytetradecanoyl-[acyl-carrier protein] + NADP+ <=> 3-Oxotetradecanoyl-[acp] + NADPH + H+ (R04566, EC 1.1.1.100). Catalysed by 3-oxoacyl-[acyl-carrier protein] reductase: PSH84_08020, PSH84_17995.
23) (3R)-3-Hydroxytetradecanoyl-[acyl-carrier protein] => trans-Tetradec-2-enoyl-[acp]. (3R)-3-Hydroxytetradecanoyl-[acyl-carrier protein] <=> trans-Tetradec-2-enoyl-[acp] + H2O (R04568, EC 4.2.1.59). Catalysed by 3-hydroxyacyl-[acyl-carrier protein] dehydratase / trans-2-decenoyl-[acyl-carrier protein] isomerase: fabA; 3-hydroxyacyl-[acyl-carrier-protein] dehydratase: fabZ.
24) trans-Tetradec-2-enoyl-[acp] => Tetradecanoyl-[acp]. Tetradecanoyl-[acp] + NAD+ <=> trans-Tetradec-2-enoyl-[acp] + NADH + H+ (R04966, EC 1.3.1.9). Catalysed by enoyl-[acyl-carrier protein] reductase I: fabI. Alternatively: Tetradecanoyl-[acp] + NADP+ <=> trans-Tetradec-2-enoyl-[acp] + NADPH + H+ (R04967, EC 1.3.1.10). Catalysed by enoyl-[acyl-carrier protein] reductase I: fabI.
25) Tetradecanoyl-[acp] + Malonyl-[acyl-carrier protein] => 3-Oxohexadecanoyl-[acp]. Tetradecanoyl-[acp] + Malonyl-[acyl-carrier protein] <=> 3-Oxohexadecanoyl-[acp] + CO2 + Acyl-carrier protein (R04968, EC 2.3.1.41). Catalysed by 3-oxoacyl-[acyl-carrier-protein] synthase I: PSH84_06940, PSH84_19210.
26) 3-Oxohexadecanoyl-[acp] => (3R)-3-Hydroxypalmitoyl-[acyl-carrier protein]. (3R)-3-Hydroxypalmitoyl-[acyl-carrier protein] + NADP+ <=> 3-Oxohexadecanoyl-[acp] + NADPH + H+ (R04543, EC 1.1.1.100). Catalysed by 3-oxoacyl-[acyl-carrier protein] reductase: PSH84_08020, PSH84_17995.
27) (3R)-3-Hydroxypalmitoyl-[acyl-carrier protein] => trans-Hexadec-2-enoyl-[acp]. (3R)-3-Hydroxypalmitoyl-[acyl-carrier protein] <=> trans-Hexadec-2-enoyl-[acp] + H2O (R04544, EC 4.2.1.59). Catalysed by 3-hydroxyacyl-[acyl-carrier protein] dehydratase / trans-2-decenoyl-[acyl-carrier protein] isomerase: fabA; 3-hydroxyacyl-[acyl-carrier-protein] dehydratase: fabZ.
28) trans-Hexadec-2-enoyl-[acp] => Hexadecanoyl-[acp]. Hexadecanoyl-[acp] + NAD+ <=> trans-Hexadec-2-enoyl-[acp] + NADH + H+ (R04969, EC 1.3.1.9). Catalysed by enoyl-[acyl-carrier protein] reductase I: fabI. Alternatively: Hexadecanoyl-[acp] + NADP+ <=> trans-Hexadec-2-enoyl-[acp] + NADPH + H+ (R04970, EC 1.3.1.10). Catalysed by enoyl-[acyl-carrier protein] reductase I: fabI.

beta-Oxidation (module M00087, complete in this genome):
1) Palmitoyl-CoA => trans-Hexadec-2-enoyl-CoA. Palmitoyl-CoA + FAD <=> trans-Hexadec-2-enoyl-CoA + FADH2 (R01279, EC 1.3.8.7). Catalysed by acyl-CoA dehydrogenase: PSH84_14790.
2) trans-Hexadec-2-enoyl-CoA <=> (S)-3-Hydroxyhexadecanoyl-CoA. (S)-3-Hydroxyhexadecanoyl-CoA <=> trans-Hexadec-2-enoyl-CoA + H2O (R04738, EC 4.2.1.17). Catalysed by 3-hydroxyacyl-CoA dehydrogenase / enoyl-CoA hydratase / 3-hydroxybutyryl-CoA epimerase / enoyl-CoA isomerase: fadB (PSH84_13960).
3) (S)-3-Hydroxyhexadecanoyl-CoA <=> 3-Oxopalmitoyl-CoA. (S)-3-Hydroxyhexadecanoyl-CoA + NAD+ <=> 3-Oxopalmitoyl-CoA + NADH + H+ (R04737, EC 1.1.1.35). Catalysed by 3-hydroxyacyl-CoA dehydrogenase / enoyl-CoA hydratase / 3-hydroxybutyryl-CoA epimerase / enoyl-CoA isomerase: fadB.
4) 3-Oxopalmitoyl-CoA <=> Tetradecanoyl-CoA + Acetyl-CoA. Tetradecanoyl-CoA + Acetyl-CoA <=> CoA + 3-Oxopalmitoyl-CoA (R03991, EC 2.3.1.16). Catalysed by acetyl-CoA acyltransferase: fadA (PSH84_13965).
5) Tetradecanoyl-CoA => trans-Tetradec-2-enoyl-CoA. Tetradecanoyl-CoA + FAD <=> trans-Tetradec-2-enoyl-CoA + FADH2 (R03990, EC 1.3.8.7). Catalysed by acyl-CoA dehydrogenase: PSH84_14790.
6) trans-Tetradec-2-enoyl-CoA <=> (S)-3-Hydroxytetradecanoyl-CoA. (S)-3-Hydroxytetradecanoyl-CoA <=> trans-Tetradec-2-enoyl-CoA + H2O (R04740, EC 4.2.1.17). Catalysed by 3-hydroxyacyl-CoA dehydrogenase / enoyl-CoA hydratase / 3-hydroxybutyryl-CoA epimerase / enoyl-CoA isomerase: fadB.
7) (S)-3-Hydroxytetradecanoyl-CoA <=> 3-Oxotetradecanoyl-CoA. (S)-3-Hydroxytetradecanoyl-CoA + NAD+ <=> 3-Oxotetradecanoyl-CoA + NADH (R04739, EC 1.1.1.35). Catalysed by 3-hydroxyacyl-CoA dehydrogenase / enoyl-CoA hydratase / 3-hydroxybutyryl-CoA epimerase / enoyl-CoA isomerase: fadB.
8) 3-Oxotetradecanoyl-CoA <=> Lauroyl-CoA + Acetyl-CoA. Lauroyl-CoA + Acetyl-CoA <=> CoA + 3-Oxotetradecanoyl-CoA (R03858, EC 2.3.1.16). Catalysed by acetyl-CoA acyltransferase: fadA.
9) Lauroyl-CoA => 2-trans-Dodecenoyl-CoA. Lauroyl-CoA + FAD <=> 2-trans-Dodecenoyl-CoA + FADH2 (R03857, EC 1.3.8.7). Catalysed by acyl-CoA dehydrogenase: PSH84_14790.
10) 2-trans-Dodecenoyl-CoA <=> (S)-3-Hydroxydodecanoyl-CoA. (S)-3-Hydroxydodecanoyl-CoA <=> 2-trans-Dodecenoyl-CoA + H2O (R04170, EC 4.2.1.17). Catalysed by 3-hydroxyacyl-CoA dehydrogenase / enoyl-CoA hydratase / 3-hydroxybutyryl-CoA epimerase / enoyl-CoA isomerase: fadB.
11) (S)-3-Hydroxydodecanoyl-CoA <=> 3-Oxododecanoyl-CoA. (S)-3-Hydroxydodecanoyl-CoA + NAD+ <=> 3-Oxododecanoyl-CoA + NADH + H+ (R04741, EC 1.1.1.35). Catalysed by 3-hydroxyacyl-CoA dehydrogenase / enoyl-CoA hydratase / 3-hydroxybutyryl-CoA epimerase / enoyl-CoA isomerase: fadB.
12) 3-Oxododecanoyl-CoA <=> Decanoyl-CoA + Acetyl-CoA. Decanoyl-CoA + Acetyl-CoA <=> CoA + 3-Oxododecanoyl-CoA (R04742, EC 2.3.1.16). Catalysed by acetyl-CoA acyltransferase: fadA.
13) Decanoyl-CoA => trans-Dec-2-enoyl-CoA. Decanoyl-CoA + FAD <=> trans-Dec-2-enoyl-CoA + FADH2 (R04754, EC 1.3.8.7). Catalysed by acyl-CoA dehydrogenase: PSH84_14790.
14) trans-Dec-2-enoyl-CoA <=> (S)-Hydroxydecanoyl-CoA. (S)-Hydroxydecanoyl-CoA <=> trans-Dec-2-enoyl-CoA + H2O (R04744, EC 4.2.1.17). Catalysed by 3-hydroxyacyl-CoA dehydrogenase / enoyl-CoA hydratase / 3-hydroxybutyryl-CoA epimerase / enoyl-CoA isomerase: fadB.
15) (S)-Hydroxydecanoyl-CoA <=> 3-Oxodecanoyl-CoA. Reaction R04743.
16) 3-Oxodecanoyl-CoA <=> Octanoyl-CoA + Acetyl-CoA. Octanoyl-CoA + Acetyl-CoA <=> CoA + 3-Oxodecanoyl-CoA (R03778, EC 2.3.1.16). Catalysed by acetyl-CoA acyltransferase: fadA.
17) Octanoyl-CoA => trans-Oct-2-enoyl-CoA. Octanoyl-CoA + FAD <=> trans-Oct-2-enoyl-CoA + FADH2 (R03777, EC 1.3.8.7). Catalysed by acyl-CoA dehydrogenase: PSH84_14790.
18) trans-Oct-2-enoyl-CoA <=> (S)-3-Hydroxyoctanoyl-CoA. (S)-3-Hydroxyoctanoyl-CoA <=> trans-Oct-2-enoyl-CoA + H2O (R04746, EC 4.2.1.17). Catalysed by 3-hydroxyacyl-CoA dehydrogenase / enoyl-CoA hydratase / 3-hydroxybutyryl-CoA epimerase / enoyl-CoA isomerase: fadB.
19) (S)-3-Hydroxyoctanoyl-CoA <=> 3-Oxooctanoyl-CoA. (S)-3-Hydroxyoctanoyl-CoA + NAD+ <=> 3-Oxooctanoyl-CoA + NADH + H+ (R04745, EC 1.1.1.35). Catalysed by 3-hydroxyacyl-CoA dehydrogenase / enoyl-CoA hydratase / 3-hydroxybutyryl-CoA epimerase / enoyl-CoA isomerase: fadB.
20) 3-Oxooctanoyl-CoA <=> Hexanoyl-CoA + Acetyl-CoA. Hexanoyl-CoA + Acetyl-CoA <=> CoA + 3-Oxooctanoyl-CoA (R04747, EC 2.3.1.16). Catalysed by acetyl-CoA acyltransferase: fadA.
21) Hexanoyl-CoA => trans-Hex-2-enoyl-CoA. Hexanoyl-CoA + FAD <=> trans-Hex-2-enoyl-CoA + FADH2 (R04751, EC 1.3.8.7). Catalysed by acyl-CoA dehydrogenase: PSH84_14790.
22) trans-Hex-2-enoyl-CoA <=> (S)-Hydroxyhexanoyl-CoA. (S)-Hydroxyhexanoyl-CoA <=> trans-Hex-2-enoyl-CoA + H2O (R04749, EC 4.2.1.17). Catalysed by 3-hydroxyacyl-CoA dehydrogenase / enoyl-CoA hydratase / 3-hydroxybutyryl-CoA epimerase / enoyl-CoA isomerase: fadB.
23) (S)-Hydroxyhexanoyl-CoA <=> 3-Oxohexanoyl-CoA. (S)-Hydroxyhexanoyl-CoA + NAD+ <=> 3-Oxohexanoyl-CoA + NADH + H+ (R04748, EC 1.1.1.35). Catalysed by 3-hydroxyacyl-CoA dehydrogenase / enoyl-CoA hydratase / 3-hydroxybutyryl-CoA epimerase / enoyl-CoA isomerase: fadB.
24) 3-Oxohexanoyl-CoA <=> Butanoyl-CoA + Acetyl-CoA. Acetyl-CoA + Butanoyl-CoA <=> CoA + 3-Oxohexanoyl-CoA (R01177, EC 2.3.1.16, 2.3.1.9). Catalysed by acetyl-CoA C-acetyltransferase: PSH84_04880; acetyl-CoA acyltransferase: fadA.
25) Butanoyl-CoA <=> Crotonoyl-CoA. Butanoyl-CoA + FAD <=> FADH2 + Crotonoyl-CoA (R01175, EC 1.3.8.7). Catalysed by acyl-CoA dehydrogenase: PSH84_14790.
26) Crotonoyl-CoA <=> (S)-3-Hydroxybutanoyl-CoA. (S)-3-Hydroxybutanoyl-CoA <=> Crotonoyl-CoA + H2O (R03026, EC 4.2.1.17). Catalysed by 3-hydroxyacyl-CoA dehydrogenase / enoyl-CoA hydratase / 3-hydroxybutyryl-CoA epimerase / enoyl-CoA isomerase: fadB.
27) (S)-3-Hydroxybutanoyl-CoA <=> Acetoacetyl-CoA. (S)-3-Hydroxybutanoyl-CoA + NAD+ <=> Acetoacetyl-CoA + NADH + H+ (R01975, EC 1.1.1.35). Catalysed by 3-hydroxyacyl-CoA dehydrogenase / enoyl-CoA hydratase / 3-hydroxybutyryl-CoA epimerase / enoyl-CoA isomerase: fadB.
28) Acetoacetyl-CoA <=> Acetyl-CoA. 2 Acetyl-CoA <=> CoA + Acetoacetyl-CoA (R00238, EC 2.3.1.16, 2.3.1.9). Catalysed by acetyl-CoA C-acetyltransferase: PSH84_04880; acetyl-CoA acyltransferase: fadA.

Further reactions:
* Acetyl-CoA => Malonyl-CoA. ATP + Acetyl-CoA + HCO3- <=> ADP + Orthophosphate + Malonyl-CoA (R00742, EC 6.4.1.2). Catalysed by acetyl-CoA carboxylase, biotin carboxylase subunit: accC (PSH84_07920); acetyl-CoA carboxylase carboxyl transferase subunit beta: accD (PSH84_23495); acetyl-CoA carboxylase biotin carboxyl carrier protein: accB (PSH84_07925).
* Hexadecanoic acid => Palmitoyl-CoA. ATP + Hexadecanoic acid + CoA <=> AMP + Palmitoyl-CoA + Diphosphate (R01280, EC 6.2.1.3). Catalysed by long-chain-fatty-acid---CoA ligase: fadD2 (PSH84_11125), PSH84_21500.
* Hexadecanoyl-[acp] => 3-Oxostearoyl-[acp]. Hexadecanoyl-[acp] + Malonyl-[acyl-carrier protein] <=> 3-Oxostearoyl-[acp] + Acyl-carrier protein + CO2 (R07762, EC 2.3.1.41). Catalysed by 3-oxoacyl-[acyl-carrier-protein] synthase I: PSH84_06940, PSH84_19210.
* 3-Oxostearoyl-[acp] => (3R)-3-Hydroxyoctadecanoyl-[acyl-carrier protein]. 3-Oxostearoyl-[acp] + NADPH + H+ <=> (3R)-3-Hydroxyoctadecanoyl-[acyl-carrier protein] + NADP+ (R07763, EC 1.1.1.100). Catalysed by 3-oxoacyl-[acyl-carrier protein] reductase: PSH84_08020, PSH84_17995.
* (3R)-3-Hydroxyoctadecanoyl-[acyl-carrier protein] => (2E)-Octadecenoyl-[acp]. (3R)-3-Hydroxyoctadecanoyl-[acyl-carrier protein] <=> (2E)-Octadecenoyl-[acp] + H2O (R07764, EC 2.3.1.-, 4.2.1.-). Catalysed by 3-hydroxyacyl-[acyl-carrier-protein] dehydratase: fabZ.
* (2E)-Octadecenoyl-[acp] => Octadecanoyl-[acyl-carrier protein]. (2E)-Octadecenoyl-[acp] + NADH + H+ <=> Octadecanoyl-[acyl-carrier protein] + NAD+ (R07765, EC 1.3.1.9). Catalysed by enoyl-[acyl-carrier protein] reductase I: fabI.

Modules complete in this genome:
* beta-Oxidation, acyl-CoA synthesis (M00086)
* Fatty acid biosynthesis, elongation (M00083)
* beta-Oxidation (M00087)
